Path2Models BMID000000140686: Glycerolipid metabolism
Organism: Arcobacter sp. L
4 reactions and 5 genes.
The model assigns no subsystems; reactions are grouped by the KEGG pathway of their KEGG reaction, so a group may be only a fragment of its pathway. Arrows are two-way because the pipeline did not curate directions.

1. acyl-CoA:1-acyl-sn-glycerol-3-phosphate 2-O-acyltransferase, EC 2.3.1.51
   a 1,2-diacylglycerol-3-phosphate + CoA ⇌ 1-acyl-sn-glycerol 3-phosphate + acyl-CoA  (intracellular)
   Genes: ABLL_1165 or ABLL_2615

2. acyl-CoA:sn-glycerol-3-phosphate 1-O-acyltransferase, EC 2.3.1.15
   CoA + 1-acyl-sn-glycerol 3-phosphate ⇌ acyl-CoA + sn-glycerol 3-phosphate(2-)  (intracellular)
   Genes: ABLL_0405 or ABLL_2560

3. ATP:1,2-diacylglycerol 3-phosphotransferase, EC 2.7.1.107
   H(+) + a 1,2-diacylglycerol-3-phosphate + ADP ⇌ ATP + 1,2-diacyl-sn-glycerol  (intracellular)
   Genes: ABLL_2829

4. 1,2-diacyl-sn-glycerol 3-phosphate phosphohydrolase, EC 3.1.3.4, 3.1.3.81
   1,2-diacyl-sn-glycerol + phosphate ⇌ a 1,2-diacylglycerol-3-phosphate + H2O  (intracellular)
   Genes: ABLL_2829

Genes: ABLL_1165, ABLL_2615, ABLL_0405, ABLL_2560, ABLL_2829